Biosynthesis of vancomycin group antibiotics in Ruminococcus obeum A2-162
Subsystem of Path2Models BMID000000142738, a genome-scale metabolic model of Ruminococcus obeum A2-162. It holds 1 reaction and 1 gene.
The model assigns no subsystems; reactions are grouped by the KEGG pathway of their KEGG reaction, so a group may be only a fragment of its pathway. Arrows are two-way because the pipeline did not curate directions.

1. dTDPglucose 4,6-hydro-lyase (MNXR5009_i), EC 4.2.1.46
   H2O + dTDP-4-dehydro-6-deoxy-alpha-D-glucose ⇌ dTDP-alpha-D-glucose  (intracellular)
   Genes: CK5_33640